One subsystem of Path2Models BMID000000142137, a genome-scale metabolic model of Mycoplasma gallisepticum VA94_7994-1-7P: 4 reactions and 4 genes.
The model assigns no subsystems; reactions are grouped by the KEGG pathway of their KEGG reaction, so a group may be only a fragment of its pathway. Arrows are two-way because the pipeline did not curate directions.

reaction | equation | compartment | EC | gene rule | PMID
acyl-CoA:1-acyl-sn-glycerol-3-phosphate 2-O-acyltransferase | a 1,2-diacylglycerol-3-phosphate + CoA <-> 1-acyl-sn-glycerol 3-phosphate + acyl-CoA | intracellular | 2.3.1.51 | HFMG94VAA_3119 | -
acyl-CoA:sn-glycerol-3-phosphate 1-O-acyltransferase | CoA + 1-acyl-sn-glycerol 3-phosphate <-> acyl-CoA + sn-glycerol 3-phosphate(2-) | intracellular | 2.3.1.15 | HFMG94VAA_2997 or HFMG94VAA_3769 | -
ATP:glycerol 3-phosphotransferase | H(+) + sn-glycerol 3-phosphate(2-) + ADP <-> ATP + alditol | intracellular | 2.7.1.30 | HFMG94VAA_0093 | -
sn-glycerol-3-phosphate phosphohydrolase | H2O + sn-glycerol 3-phosphate(2-) <-> alditol + phosphate | intracellular | 3.1.3.21 | HFMG94VAA_0093 | -

Subsystem: Glycerolipid metabolism